adenine and adenosine salvage III in an organism or community that the file does not name
Subsystem of filtered-Reactions.tbl (DriesClose/Validation-PaRMMoSaHN), a genome-scale metabolic model of an organism or community that the file does not name. It holds 11 reactions and 1 gene.

1. Adenosine:phosphate alpha-D-ribosyltransferase (rxn01138_c0), EC 2.4.2.1
   Phosphate + Adenosine <-> Adenine + Ribose 1-phosphate  (cytosol)
   Genes: OCPOBL_15865
   KEGG R01561; MetaNetX MNXR103343

2. Deoxyadenosine:orthophosphate ribosyltransferase (rxn01859_c0), EC 2.4.2.1
   Phosphate + Deoxyadenosine <-> Adenine + deoxyribose-1-phosphate  (cytosol)
   Genes: OCPOBL_15865
   KEGG R02557; MetaNetX MNXR103344

3. Deoxyguanosine:orthophosphate ribosyltransferase (rxn01446_c0), EC 2.4.2.1
   Phosphate + Deoxyguanosine <-> Guanine + deoxyribose-1-phosphate  (cytosol)
   Genes: OCPOBL_15865
   KEGG R01969; MetaNetX MNXR103346

4. guanosine:phosphate alpha-D-ribosyltransferase (rxn01548_c0), EC 2.4.2.1
   Phosphate + Guanosine <-> Ribose 1-phosphate + Guanine  (cytosol)
   Genes: OCPOBL_15865
   KEGG R02147; MetaNetX MNXR103345

5. inosine:phosphate alpha-D-ribosyltransferase (rxn01358_c0), EC 2.4.2.1
   Phosphate + Inosine <-> Ribose 1-phosphate + HYXN  (cytosol)
   Genes: OCPOBL_15865
   KEGG R01863; MetaNetX MNXR103347

6. Deoxyinosine:orthophosphate ribosyltransferase (rxn01985_c0), EC 2.4.2.1
   Phosphate + Deoxyinosine <-> HYXN + deoxyribose-1-phosphate  (cytosol)
   Genes: OCPOBL_15865
   KEGG R02748; MetaNetX MNXR103348

7. deoxyuridine:orthophosphate 2-deoxy-D-ribosyltransferase (rxn01799_c0), EC 2.4.2.1
   Phosphate + Deoxyuridine <-> Uracil + deoxyribose-1-phosphate  (cytosol)
   Genes: OCPOBL_15865
   KEGG R02484; MetaNetX MNXR97818

8. purine-nucleoside:phosphate ribosyltransferase (rxn01684_c0), EC 2.4.2.1
   Phosphate + Nebularine <-> Ribose 1-phosphate + Purine  (cytosol)
   Genes: OCPOBL_15865
   KEGG R08368; MetaNetX MNXR103350

9. N-Ribosylnicotinamide:orthophosphate ribosyltransferase (rxn01646_c0), EC 2.4.2.1
   Phosphate + N-Ribosylnicotinamide -> H+ + Ribose 1-phosphate + Nicotinamide  (cytosol)
   Genes: OCPOBL_15865
   KEGG R02294; MetaNetX MNXR103048

10. Nicotinate D-ribonucleoside:orthophosphate ribosyltransferase (rxn01647_c0), EC 2.4.2.1
   Phosphate + Nicotinate D-ribonucleoside -> H+ + Ribose 1-phosphate + Niacin  (cytosol)
   Genes: OCPOBL_15865
   KEGG R02295; MetaNetX MNXR102011

11. Xanthosine:orthophosphate ribosyltransferase (rxn01649_c0), EC 2.4.2.1
   Phosphate + Xanthosine -> Ribose 1-phosphate + XAN  (cytosol)
   Genes: OCPOBL_15865
   KEGG R02297; MetaNetX MNXR103349